E. coli iJR904 (bioasp/meneco-pp), a genome-scale metabolic model of an organism or community that the file does not name: subsystems with one or two reactions
The model file names no subsystems; reactions are grouped by the subsystem or pathway that their identifiers have in BiGG, VMH, KEGG or MetaCyc, so a group may be only a fragment of its pathway.

Alternate Carbon
1. Trans-aconitate methyltransferase, EC 2.1.1.144
   acon-T + S-Adenosyl-L-methionine → E-3-carboxy-2-pentenedioate 6-methyl ester + S-Adenosyl-L-homocysteine  (cytosol)

Biomass and maintenance functions
1. ATP maintenance requirement, EC 3.6.1.15, 3.6.1.3, 3.6.1.5
   ATP C10H12N5O13P3 + H2O → ADP C10H12N5O10P2 + H+ + Phosphate  (cytosol)
2. Nucleoside-triphosphatase (ATP), EC 3.6.1.15, 3.6.1.3, 3.6.1.5
   ATP C10H12N5O13P3 + H2O → ADP C10H12N5O10P2 + H+ + Phosphate  (cytosol)

Alternate Carbon and Nitrogen source, Amines and Polyamines Metabolism
1. Betaine-aldehyde dehydrogenase, EC 1.2.1.8
   Betaine aldehyde + H2O + NADP+ → 2 H+ + NADPH + Glycine betaine  (cytosol)

ROS Detoxification
1. Catalase, EC 1.11.1.21, 1.11.1.6
   2 Hydrogen peroxide → 2 H2O + O2  (cytosol)
2. Superoxide dismutase, EC 1.15.1.1
   2 H+ + 2 Superoxide anion → Hydrogen peroxide + O2  (cytosol)

Other Amino Acid Metabolism
1. Choline dehydrogenase, EC 1.1.1, 1.1.1.1
   Choline C5H14NO + NAD+ → Betaine aldehyde + H+ + NADH  (cytosol)

Sulfite metabolism
1. Cyanide sulfurtransferase, EC 2.8.1.1
   Hydrogen cyanide + Thiosulfate → Sulfite + Thiocyanate + H+  (cytosol)

Glyoxylate Metabolism
1. Glycerate kinase, EC 2.7.1.31
   ATP C10H12N5O13P3 + (R)-Glycerate → ADP C10H12N5O10P2 + H+ + 3-Phospho-D-glycerate  (cytosol)
2. Glycolate dehydrogenase (NAD), EC 1.1.1.26, 1.1.1.29, 1.1.1.79
   Glyoxylate + H+ + NADH → NAD+ + Glycolate C2H3O3  (cytosol)

Glutathione metabolism
1. Glutathione peridoxase, EC 1.11.1.9
   2 Reduced glutathione + Hydrogen peroxide → 2 H2O + Oxidized glutathione  (cytosol)

Butanoate metabolism
1. HCO3 equilibration reaction, EC 4.2.1.1
   CO2 + H2O ⇌ H+ + Bicarbonate  (cytosol)

Respiration
1. PPK2r
   ATP C10H12N5O13P3 + Diphosphate ⇌ ADP C10H12N5O10P2 + Inorganic triphosphate  (cytosol)
2. PPKr
   ATP C10H12N5O13P3 + Phosphate ⇌ ADP C10H12N5O10P2 + Diphosphate  (cytosol)

Selenoamino acid metabolism
1. Selenophosphate synthase, EC 2.7.9.3
   ATP C10H12N5O13P3 + H2O + Selenide → Selenophosphate + Phosphate + AMP C10H12N5O7P  (cytosol)

Sulfur metabolism
1. SULRi
   5 H+ + 3 NADPH + Sulfite → Hydrogen sulfide + 3 NADP+ + 3 H2O  (cytosol)

Cofactor and Prosthetic Group Metabolism
1. Hydrogen peroxide reductase (thioredoxin), EC 1.11.1.15, 1.11.1.16
   Hydrogen peroxide + Reduced thioredoxin → 2 H2O + Oxidized thioredoxin  (cytosol)

Glycine, serine, alanine, and threonine metabolism
1. THRA2i
   athr-L → Acetaldehyde + Glycine  (cytosol)
2. THRAi
   thr-L → Acetaldehyde + Glycine  (cytosol)

Nucleotides and nucleic acids
1. Uricase, EC 1.7.3.3
   2 H2O + O2 + Urate C5H4N4O3 → CO2 + Hydrogen peroxide + Allantoin  (cytosol)